Organism: Saccharomyces cerevisiae
Category: Metabolite Pathway / Metabolic

Summary
The biosynthesis of cardiolipin (CL) begins in the endoplasmic reticulum. Glycerone phosphate interacts with an NADPH resulting in the release of NADP and glycerol 3-phosphate. Glycerol 3-phosphate reacts with glycerol-3-phosphate O-acyltransferase resulting in the release of 1-acyl-sn-glycerol 3-phosphate (lysophosphatidic acid or LysoPA). The resulting compound reacts with an acyl-CoA via lysophosphatidate acyltransferase, resulting in the release of a phosphatidic acid (PA or 1,2-diacyl-sn-glycerol 3-phosphate). Phosphatidic acid is transported to the mitochondrial outer membrane. Once in, it gets transported into the mitochondrial inner membrane. The phosphatidic acid reacts with cytidine triphosphate through a phosphatidate cytidyltransferase resulting in the release of a CDP-diacylglycerol (CDP-DG). The resulting compound reacts with a glycerol 3-phosphate through a CDP-diacylglycerol-glycerol-3-phosphate 3-phosphatidyltransferase resulting in the release of cytidine monophosphate and phosphatidylglycerophosphate (PGP). PGP reacts with phosphatidylglycerophosphatase GEP4 resulting in the release of phosphatidylglycerol (PG). PG reacts with a CDP-DG through a cardiolipin synthase resulting in the release of CL and cytidine monophosphate. Cardiolipin remodelling begins with the removal of an acyl chain to form 1-monolysocardiolipin (1-MLCL) via the lipase Cld1p. This is followed by the enzyme Taz1p transferring an acyl chain from a phospholipid (e.g. phosphatidylcholine) to reform cardiolipin.

Reactions and transport
1. Hydrogen Ion + Glycerone phosphate + NADPH => NADP + Glycerol 3-phosphate
2. (2E)-Hexadecenoyl-CoA + Glycerol 3-phosphate => Coenzyme A + 1-palmitoylglycerol 3-phosphate; catalysed by Glycerol-3-phosphate O-acyltransferase (GPT2, SCT1)
3. Palmityl-CoA + 1-palmitoylglycerol 3-phosphate => Coenzyme A + PA(10:0/12:0); catalysed by oleoyl-CoA: lysophosphatidate acyltransferase (LOA1, ALE1, TGL4, SLC1, TGL5)
4. Transport: PA(10:0/12:0) [Endoplasmic Reticulum] => PA(10:0/12:0) [Mitochondrial Outer Membrane]; transporter: ERMES COMPLEX (MMM1, MDM12, MDM10, MDM34)
5. Transport: PA(10:0/12:0) [Mitochondrial Outer Membrane] => PA(10:0/12:0) [Inner Membrane]; transporter: Ups1/Mdm35p heterodimer (UPS1, MDM35)
6. PA(10:0/12:0) + Cytidine triphosphate + Hydrogen Ion => CDP-DG(10:0/12:0) + Pyrophosphate; catalysed by Phosphatidate cytidylyltransferase (CDS1, TAM41); EC 2.7.7.41
7. CDP-DG(10:0/12:0) + Glycerol 3-phosphate => Cytidine monophosphate + PGP(16:0/16:0) + Hydrogen Ion; catalysed by CDP-diacylglycerol--glycerol-3-phosphate 3-phosphatidyltransferase (PGS1); EC 2.7.8.5
8. Water + PGP(16:0/16:0) => PG(16:0/16:0) + Phosphate; catalysed by Phosphatidylglycerophosphatase GEP4, mitochondrial (GEP4); EC 3.1.3.27
9. PG(16:0/16:0) + CDP-DG(20:0/26:0) => Cytidine monophosphate + Hydrogen Ion + CL(10:0/12:0/20:0/26:0); catalysed by Cardiolipin synthase (CMP-forming) (CRD1); EC 2.7.8.41
10. CL(10:0/12:0/20:0/26:0) => CL(10:0/12:0/20:0/26:0) (the change is not specified)
11. CL(10:0/12:0/20:0/26:0) => 1-MLCL(0:0/10:0/12:0/20:0); catalysed by lipase Cldp1 (CENPK1137D_3078)
12. 1-MLCL(0:0/10:0/12:0/20:0) => 2-MLCL(10:0/12:0/20:0/0:0)
13. 2-MLCL(10:0/12:0/20:0/0:0) => 2-MLCL(10:0/12:0/20:0/0:0) (the change is not specified)
14. 2-MLCL(10:0/12:0/20:0/0:0) => CL(10:0/12:0/20:0/26:0); catalysed by transacylase Taz1p (CENPK1137D_1833)

Proteins
Glycerol-3-phosphate O-acyltransferase 2 (GPT2, P36148); Glycerol-3-phosphate O-acyltransferase 1 (SCT1, P32784); acyl-CoA:lyso-phospholipid acyltransferase (ALE1, Q08548); Probable 1-acyl-sn-glycerol-3-phosphate acyltransferase (SLC1, P33333); Lipase 4 (TGL4, P36165); Lysophosphatidic acid:oleoyl-CoA acyltransferase 1 (LOA1, Q06508); Lipase 5 (TGL5, Q12043); CDP-diacylglycerol--glycerol-3-phosphate 3-phosphatidyltransferase (PGS1, P25578); Phosphatidate cytidylyltransferase, mitochondrial (TAM41, P53230); Phosphatidylglycerophosphatase GEP4, mitochondrial (GEP4, P38812); Protein UPS1, mitochondrial (UPS1, Q05776); Mitochondrial distribution and morphology protein 34 (MDM34, P53083); Phosphatidate cytidylyltransferase (CDS1, P38221); Mitochondrial distribution and morphology protein 35 (MDM35, O60200); Maintenance of mitochondrial morphology protein 1 (MMM1, P41800); Mitochondrial distribution and morphology protein 10 (MDM10, P18409); Mitochondrial distribution and morphology protein 12 (MDM12, Q92328); Cardiolipin synthase (CMP-forming) (CRD1, Q07560); lipase Cldp1 (CENPK1137D_3078, N1P9W4); transacylase Taz1p (CENPK1137D_1833, N1NWI7)

Metabolites
(2E)-Hexadecenoyl-CoA; 1-MLCL(0:0/10:0/12:0/20:0); 1-palmitoylglycerol 3-phosphate; 2-MLCL(10:0/12:0/20:0/0:0); CDP-DG(10:0/12:0); CDP-DG(20:0/26:0); CL(10:0/12:0/20:0/26:0); Coenzyme A; Cytidine monophosphate; Cytidine triphosphate; Glycerol 3-phosphate; Glycerone phosphate; Hydrogen Ion; NADP; NADPH; PA(10:0/12:0); PG(16:0/16:0); PGP(16:0/16:0); Palmityl-CoA; Phosphate; Pyrophosphate; Water

References
PMID 8196651, PMID 7961476, PMID 15210723, PMID 7476212, PMID 8789261, PMID 9169874, PMID 11544256, PMID 8196765, PMID 24374639, PMID 7608137, PMID 1332308, PMID 8972579, PMID 8203164

Pathway: Cardiolipin Biosynthesis CL(10:0/12:0/20:0/26:0) (SMP0003107, PW003905)